One subsystem of BL (cumbof/muODE), a genome-scale metabolic model of an organism or community that the file does not name: 5 reactions and 3 genes.

1. L-methionine methanethiol-lyase (deaminating;2-oxobutanoate-forming), EC 4.4.1.11
   H2O + L-Methionine -> NH3 + MTTL + 2-Oxobutyrate  (cytosol)
   Genes: CP001095_1_1751 or CP001095_1_750 or CP001095_1_759
   KEGG R00654; MetaNetX MNXR101474

2. Selenomethionine methanethiol-lyase (deaminating), EC 4.4.1.1
   H2O + Selenomethionine <-> NH3 + 2-Oxobutyrate + Methaneselenol  (cytosol)
   Genes: CP001095_1_1751 or CP001095_1_750 or CP001095_1_759
   KEGG R04770; MetaNetX MNXR109104

3. L-methionine methanethiol-lyase, EC 4.4.1.11
   L-Methionine <-> MTTL + 2-Aminobut-2-enoate  (cytosol)
   Genes: CP001095_1_1751 or CP001095_1_750 or CP001095_1_759
   KEGG R08635; MetaNetX MNXR112155

4. 2-Aminobut-2-enoate aminohydrolase (spontaneous), EC 4.4.1.1
   H2O + 2-Aminobut-2-enoate -> NH3 + 2-Oxobutyrate  (cytosol)
   Genes: CP001095_1_1751 or CP001095_1_750 or CP001095_1_759
   KEGG R08637; MetaNetX MNXR112157

5. 2-iminopropanoate deaminase, EC 3.5.99.10
   H2O + 2-iminiopropanoate -> Pyruvate + NH3  (cytosol)

Subsystem: L-methionine degradation II